Path2Models BMID000000142758: Taurine and hypotaurine metabolism
Organism: Streptococcus salivarius (strain 57.I)
4 reactions and 5 genes.
The model assigns no subsystems; reactions are grouped by the KEGG pathway of their KEGG reaction, so a group may be only a fragment of its pathway. Arrows are two-way because the pipeline did not curate directions.

1. L-Alanine:NAD+ oxidoreductase (deaminating), EC 1.4.1.1
   H2O + L-alanine zwitterion + NAD(+) <=> H(+) + NADH(2-) + NH4(+) + pyruvate  (intracellular)
   Genes: Ssal_01614 or Ssal_00403

2. L-glutamate:NAD+ oxidoreductase (deaminating), EC 1.4.1.2, 1.4.1.3, 1.4.1.4
   H2O + NAD(+) + L-glutamate <=> H(+) + NADH(2-) + NH4(+) + 2-oxoglutarate  (intracellular)
   Genes: Ssal_01768

3. acetyl-CoA:phosphate acetyltransferase, EC 2.3.1.8
   CoA + acetyl phosphate(2-) <=> acetyl-CoA(4-) + phosphate  (intracellular)
   Genes: Ssal_00621

4. ATP:acetate phosphotransferase, EC 2.7.2.1, 2.7.2.15
   acetyl phosphate(2-) + ADP <=> acetate + ATP  (intracellular)
   Genes: Ssal_00150